AGORA2 Streptococcus mutans M2A: Propanoate metabolism
Organism: Streptococcus mutans M2A
8 reactions and 14 genes.

1. 2-Hydroxybutyrate:NAD+ Oxidoreductase, EC 1.1.1.27
   2-Hydroxybutyrate + Nicotinamide adenine dinucleotide <=> 2-Oxobutanoate + proton + Nicotinamide adenine dinucleotide - reduced  (cytosol)
   Genes: SMU74_RS08230 or I6L88_RS03870

2. 2-Oxobutanoate formate lyase, EC 2.3.1.54
   2-Oxobutanoate + Coenzyme A => Formate + Propanoyl-CoA  (cytosol)
   Genes: SMU74_RS01685 or SMU74_RS04890

3. Phosphate acetyltransferase, EC 2.3.1.8
   hydrogenphosphate + Propanoyl-CoA => Coenzyme A + Propanoyl phosphate  (cytosol)
   Genes: SMU74_RS05630 or WP_002288356.1

4. Propionate kinase, EC 2.7.2.1
   ADP + Propanoyl phosphate <=> ATP + Propionate  (cytosol)
   Genes: I6L88_RS00060 or SMU74_RS01430 or SMU74_RS04655

5. S 2 Methyl 3 oxopropanoyl CoA pyruvate carboxyltransferase
   (S)-methylmalonyl-CoA(5-) + Pyruvate <=> Oxaloacetate + Propanoyl-CoA  (cytosol)
   Genes: WP_002288980.1 or SMU74_RS01100

6. Malonyl CoA pyruvate carboxytransferase
   Malonyl-CoA + Pyruvate <=> Acetyl-CoA + Oxaloacetate  (cytosol)
   Genes: WP_002288980.1 or SMU74_RS01100

7. ATP:branched-chain-fatty-acid 1-phosphotransferase
   ATP + proton + Isobutyrate, 2-Methylpropanoate <=> 2-Methylpropanoyl phosphate + ADP  (cytosol)
   Genes: WP_002287339.1

8. 3-Oxopropanoate:NADP+ oxidoreductase (decarboxylating, CoA-acetylating)
   Coenzyme A + 3-oxopropanoate + Nicotinamide adenine dinucleotide phosphate <=> proton + Malonyl-CoA + Nicotinamide adenine dinucleotide phosphate - reduced  (cytosol)
   Genes: WP_002286702.1 or SMU74_RS09215

Genes: SMU74_RS08230, I6L88_RS03870, WP_002287339.1, WP_002288980.1, SMU74_RS01100, WP_002286702.1, SMU74_RS09215, SMU74_RS01685, SMU74_RS04890, I6L88_RS00060, SMU74_RS01430, SMU74_RS04655, SMU74_RS05630, WP_002288356.1